Succinivibrio_dextrinosolvens (ChildrenGutMicrobialGEMs): Pantothenate and CoA biosynthesis
Organism: Succinivibrio dextrinosolvens
11 reactions.

- ATP + PAN <=> ADP + 4-phosphopantothenate in the cytosol. ATP:pantothenate 4'-phosphotransferase (EC 2.7.1.33), no gene assigned.
- CTP + L-Cysteine + 4-phosphopantothenate => PPi + CMP + (R)-4'-Phosphopantothenoyl-L-cysteine in the cytosol. phosphopantothenate-cysteine ligase (EC 6.3.2.5), no gene assigned.
- H+ + (R)-4'-Phosphopantothenoyl-L-cysteine => CO2 + Phosphopantetheine in the cytosol. N-[(R)-4'-Phosphopantothenoyl]-L-cysteine carboxy-lyase (EC 4.1.1.36), no gene assigned.
- ATP + Phosphopantetheine <=> PPi + Dephospho-CoA in the cytosol. ATP:pantetheine-4'-phosphate adenylyltransferase (EC 2.7.7.3), no gene assigned.
- ATP + Dephospho-CoA => ADP + CoA in the cytosol. ATP:dephospho-CoA 3'-phosphotransferase (EC 2.7.1.24), no gene assigned.
- Phosphopantetheine + apo-ACP => H2O + ACP in the cytosol. [Acyl-carrier-protein] 4'-pantetheine-phosphohydrolase (EC 3.1.4.14), encoded by unknown gene.
- ATP + L-Cysteine + 4-phosphopantothenate => PPi + (R)-4'-Phosphopantothenoyl-L-cysteine + AMP in the cytosol. 4 Phosphopantothenate L cysteine ligase (EC 6.3.2.5), no gene assigned.
- H+ + NADPH + ALCTT <=> NADP + 2,3-Dihydroxy-isovalerate in the cytosol. 2,3-Dihydroxy-3-methylbutanoate:NADP+ oxidoreductase (isomerizing) (EC 1.1.1.86), no gene assigned.
- 2,3-Dihydroxy-isovalerate => H2O + 3-Methyl-2-oxobutanoate in the cytosol. 2,3-Dihydroxy-3-methylbutanoate hydro-lyase (EC 4.2.1.9), no gene assigned.
- H2O + 3-Methyl-2-oxobutanoate + 5-10-Methylenetetrahydrofolate <=> Tetrahydrofolate + 2-Dehydropantoate in the cytosol. 5,10-Methylenetetrahydrofolate:3-methyl-2-oxobutanoate (EC 2.1.2.11), no gene assigned.
- NADP + Pantoate <=> H+ + NADPH + 2-Dehydropantoate in the cytosol. Pantoate NADP 2 oxidoreductase (EC 1.1.1.169), no gene assigned.